2702.93 (emmamglass/bacterialvaginosis_interactions): Reactions with no subsystem
Organism: Gardnerella vaginalis
100 reactions and 73 genes.
Identifiers like bbp:BBPR_1213 are KEGG genes, often of other species, which seem to stand in for this genome's matching genes.

1. O3-Acetyl-L-serine acetate-lyase (adding hydrogen sulfide), EC 2.5.1.47, 2.5.1.49
   H2S2O3 + O-Acetyl-L-serine + trdrd ⇌ Acetate + Sulfite + L-Cysteine + trdox + H+  (cytosol)
   Genes: bbp:BBPR_1213 or lng:BSQ50_03720

2. Amp,Sulfite:Thioredoxin-Disulfide Oxidoreductase(Adenosine-5'-Phosphosulfate-Forming), EC 1.8.4.10
   APS + trdrd ⇌ AMP + H+ + Sulfite + trdox  (cytosol)

3. biotin synthase (ala-L producing)
   L-Cysteine + Dethiobiotin → L-Alanine + 2 H+ + BIOT  (cytosol)

4. N-Acetylmuramoyl-Ala amidohydrolase, EC 3.5.1.28
   N-Acetylmuramoyl-Ala + H2O ⇌ N-Acetyl-D-muramoate + L-Alanine  (cytosol)
   Genes: lagl:BEN83_03485 or cth:Cthe_0605

5. Protein biosynthesis
   0.5 L-Alanine + 0.25 L-Arginine + 0.5 L-Asparagine + 0.5 L-Aspartate + 0.05 L-Cysteine + 0.25 L-Glutamine + 0.5 L-Glutamate + 0.5 Glycine + 0.05 L-Histidine + 0.5 L-Isoleucine + 0.5 L-Leucine + 0.5 L-Lysine + 0.25 L-Methionine + 0.5 L-Phenylalanine + 0.25 L-Proline + 0.5 L-Serine + 0.5 L-Threonine + 0.05 L-Tryptophan + 0.25 L-Tyrosine + 0.5 L-Valine + H2O + 20 ATP → Protein biosynthesis + 20 ADP + 20 Phosphate  (cytosol)

6. Biomass Reaction
   0.4 Protein biosynthesis + 0.15 RNA transcription + 0.05 DNA replication + 0.05 Lipid + 0.2 Cell Wall polymer + 0.2 Cofactor Pool + 20 H2O + 20 ATP → Biomass + 20 ADP + 20 Phosphate  (cytosol)

7. aminopeptidase (ala-gln)
   L-ala-L-gln + H2O ⇌ L-Alanine + L-Glutamine  (cytosol)

8. aminopeptidase (ala-leu)
   L-ala-L-leu + H2O ⇌ L-Alanine + L-Leucine  (cytosol)

9. aminopeptidase (ala-his)
   L-ala-L-his + H2O ⇌ L-Alanine + L-Histidine  (cytosol)

10. Histidinol dehydrogenase, EC 1.1.1.23
   H2O + 2 NAD + L-Histidinol ⇌ 2 NADH + 3 H+ + L-Histidine  (cytosol)
   Genes: bang:BBAG_0489

11. para-aminobenzoate synthetase component II
   L-Glutamine + Chorismate → Pyruvate + L-Glutamate + H+ + ABEE  (cytosol)

12. (S)-2-Acetolactate pyruvate-lyase (carboxylating), EC 2.2.1.6
   2-Hydroxyethyl-ThPP + Pyruvate ⇌ (2S)-2-hydroxy-2-methyl-3-oxobutanoate + TPP  (cytosol)
   Genes: bsca:BBSC_2168 or btp:D805_0308

13. (S)-2-Aceto-2-hydroxybutanoate pyruvate-lyase (carboxylating), EC 2.2.1.6
   2-Oxobutyrate + 2-Hydroxyethyl-ThPP ⇌ 2-Aceto-2-hydroxybutanoate + TPP  (cytosol)
   Genes: bsca:BBSC_2168 or btp:D805_0308

14. 2-Acetolactate pyruvate-lyase (carboxylating), EC 2.2.1.6
   Pyruvate + 2-Hydroxyethyl-ThPP ⇌ TPP + ALCTT  (cytosol)
   Genes: bsca:BBSC_2168 or btp:D805_0308

15. Cofactor Pool
   0.005 BIOT + 0.005 PAN + 0.005 Pyridoxol + 0.005 Folate + 0.005 Nicotinamide + 0.005 ABEE + 0.005 Riboflavin + 0.005 Thiamin + 0.005 Co2+ + 0.005 Mn2+ + 0.005 Mg + 0.005 Na+ + 0.005 Ca2+ + 0.005 Fe2+ + 0.005 K+ + 0.005 Cl- + 0.005 Acetyl-CoA + 0.0005 CoA + 0.0005 FAD + 0.005 NAD + 0.005 NADH + 0.005 NADP + 0.005 NADPH + 0.005 ATP + 0.005 ADP + 0.5 Phosphate + 0.005 PPi + 0.005 GTP + 0.005 GDP → Cofactor Pool  (cytosol)

16. dTDPglucose 4-epimerase, EC 5.1.3.2
   dTDPglucose ⇌ dTDP-galactose  (cytosol)
   Genes: con:TQ29_09885 or mars:A8C75_08310 or bpsp:AH67_02555

17. Cyanoglycoside glucohydrolase, EC 3.2.1.21
   Cyanoglycoside + H2O ⇌ Cyanohydrin + D-Glucose  (cytosol)
   Genes: rgn:RGna_12095 or bsca:BBSC_0885 or bde:BDP_2254 or cej:GC089_06650 or bpsc:BBPC_1818 or bbrj:B7017_0124 or bbrs:BS27_1898 or pdo:PSDT_0013 or bde:BDP_1676 or sij:SCIP_1053 or blf:BLIF_1964 or bde:BDP_1657 or noa:BKM31_32915 or bast:BAST_0015 or now:GBF35_11770 or bgx:ESN35_00490 or bsca:BBSC_0825

18. B-Galactosidase, EC 3.2.1.108, 3.2.1.23
   D-Glucose + Galactose → LACT + H2O  (cytosol)
   Genes: bde:BDP_0222 or bdn:BBDE_1563

19. Melibiose Galactohydrolase (Glc-A)
   H2O + Melibiose ⇌ Galactose + ALPHA-D-GLUCOSE  (cytosol)
   Genes: sij:SCIP_0052 or pdo:PSDT_1495

20. Pled, EC 2.7.7.65
   2 GTP ⇌ 2 PPi + cdiGMP + 2 H+  (cytosol)
   Genes: fsi:Flexsi_2012 or gsb:GSUB_10625 or hoh:Hoch_0219 or wsu:WS0344 or dto:TOL2_C38020 or spdr:G6053_08990 or mbu:Mbur_1899 or jaj:EKL02_00150 or pcay:FRD00_28285

21. Atp:L-Selenomethione S-Adenosyltransferase, EC 2.5.1.6
   H2O + ATP + Selenomethionine ⇌ Se-Adenosylselenomethionine + Phosphate + PPi + H+  (cytosol)
   Genes: btp:D805_1161

22. 2-dehydro-L-idonate:NADP+ 5-oxidoreductase, EC 1.1.1.274
   2-Dehydro-D-galactonate + NADP ⇌ 2,5-diketo-D-gluconate + NADPH + H+  (cytosol)
   Genes: bast:BAST_0372 or kpi:D364_03020 or rho:RHOM_13715

23. ATP:adenylylsulfate 3'-phosphotransferase, EC 2.7.1.25
   Adenylylselenate + ATP ⇌ 3'-Phosphoadenylylselenate + ADP + H+  (cytosol)
   Genes: pmob:HG718_01310 or aol:S58_11700 or fer:FNB15_04195 or cdq:BOQ54_18705 or bra:BRADO1063

24. (FeFe)-hydrogenase, EC 1.12.7.2, 1.12.99.-
   2 H+ + 2 Reducedferredoxin ⇌ 2 Oxidizedferredoxin + H2  (cytosol)
   Genes: nth:Nther_0884

25. rxn41598_c, EC 1.18.6.2
   40 H2O + 40 ATP + N2 + 12 Reduced-ferredoxins ⇌ 40 ADP + 40 Phosphate + 2 NH3 + 26 H+ + 3 H2 + 12 Oxidized-ferredoxins  (cytosol)

26. rxn03282, EC 1.1.1.1
   5beta-Cholestane-3alpha,7alpha,26-triol + NAD ⇌ 3alpha,7alpha-Dihydroxy-5beta-cholestan-26-al + NADH + H+  (cytosol)
   Genes: std:SPPN_10495

27. Monocarboxylic acid amide amidohydrolase, EC 3.5.1.4
   Monocarboxylic acid amide + H2O ⇌ Carboxylic acid + NH3  (cytosol)
   Genes: vei:Veis_0353 or lagg:B0E33_10030

28. NADH:(quinone-acceptor) oxidoreductase, EC 1.6.5.2
   Vitamin K + NADH + H+ ⇌ Reduced Vitamin K + NAD  (cytosol)
   Genes: rsp:RSP_3025

29. Reduced-Riboflavin:Nad+ Oxidoreductase, EC 1.5.1.30, 1.5.1.41
   NADH + 2 H+ + Riboflavin ⇌ Reduced riboflavin + NAD  (cytosol)
   Genes: ljf:FI9785_1677

30. Fadh2:Nad+ Oxidoreductase, EC 1.5.1.37
   NADH + FAD + H+ ⇌ FADH2 + NAD  (cytosol)
   Genes: ljf:FI9785_1677

31. Dihydrolipoamide Dehydrogenase, EC 1.8.1.4
   Dihydrolipoamide + NAD ⇌ Lipoamide + NADH + H+  (cytosol)
   Genes: sij:SCIP_0493

32. tRNA-guanine:queuine tRNA-ribosyltransferase, EC 2.4.2.29
   Base Q + tRNA guanine ⇌ tRNA queuine + Guanine  (cytosol)
   Genes: sij:SCIP_1385

33. Udp-Glucose:1,2-Diacyl-3-O-(Alpha-D-Glucopyranosyl)-Sn-Glycerol (1->2) Glucosyltransferase, EC 2.4.1.208
   1,2-Diacyl-3-O-(alpha-D-glucopyranosyl)-sn-glycerol + UDP-glucose ⇌ Glcalpha1->2Glcalpha1->3acyl2Gro + UDP  (cytosol)
   Genes: hbo:Hbor_29830

34. Glucose 6-Phosphate Dehydrogenase (G6P-A), EC 1.1.1.49
   NADP + 6-O-phosphonato-alpha-D-glucopyranose ⇌ NADPH + H+ + 6-phospho-D-glucono-1-5-lactone  (cytosol)
   Genes: sij:SCIP_0046

35. CTP:tRNA cytidylyltransferase, EC 2.7.7.72
   tRNA with a 3' cytidine + CTP ⇌ tRNA with a 3' CC + PPi + H+  (cytosol)
   Genes: sper:EW093_10485 or chu:CHU_2535

36. ATP:tRNA adenylyltransferase, EC 2.7.7.72
   tRNA with a 3' CC + ATP ⇌ tRNA with a 3' CCA end + PPi + H+  (cytosol)
   Genes: sper:EW093_10485 or chu:CHU_2535

37. Os03g0599800 protein, EC 5.4.99.30
   UDP-L-arabinofuranose ⇌ UDP-L-arabinose  (cytosol)
   Genes: pdo:PSDT_0239 or lacy:A4V08_23345

38. Fructokinase, EC 2.7.1.1, 2.7.1.4
   ATP + D-Fructose ⇌ ADP + H+ + D-fructose-6-phosphate  (cytosol)
   Genes: btp:D805_0648

39. R05617_c
   14 Farnesylfarnesylgeraniol + 37 1-4-Dihydroxy-2-naphthoate ⇌ 47 2dmmq7 + 27 CO2 + 14 PPi + 135 H+  (cytosol)
   Genes: bpsc:BBPC_0404

40. 4-amino-4-deoxy-alpha-L-arabinopyranosyl ditrans,octacis-undecaprenyl phosphate:KDO2-lipid A 4-amino-4-deoxy-alpha-L-arabinopyranosyltransferase, EC 2.4.2.43
   kdo2-lipid a + Undecaprenyl phosphate alpha-L-Ara4N ⇌ alpha-Kdo-(2->4)-alpha-Kdo-(2->6)-[4-P-L-Ara4N]-lipid A + (2Z,6Z,10Z,14Z,18Z,22Z,26Z,30Z,34E,38E)-3,7,11,15,19,23,27,31,35,39,43-undecamethyltetratetraconta-2,6,10,14,18,22,26,30,34,38,42-undecaen-1-yl phosphate  (cytosol)
   Genes: gog:C1280_16770

41. Undecaprenyl Phosphate-Alpha-L-Ara4N Transferase, EC 2.4.2.43
   Lipid IV(A) + Undecaprenyl phosphate alpha-L-Ara4N ⇌ Lipid IIA + (2Z,6Z,10Z,14Z,18Z,22Z,26Z,30Z,34E,38E)-3,7,11,15,19,23,27,31,35,39,43-undecamethyltetratetraconta-2,6,10,14,18,22,26,30,34,38,42-undecaen-1-yl phosphate  (cytosol)
   Genes: gog:C1280_16770

42. Undecaprenyl Phosphate-Alpha-L-Ara4N Transferase, EC 2.4.2.43
   kdo2-lipid iva + Undecaprenyl phosphate alpha-L-Ara4N ⇌ 4'-alpha-L-Ara4N-alpha-KDO-(2->4)-alpha-KDO-(2->6)-lipid IVA + (2Z,6Z,10Z,14Z,18Z,22Z,26Z,30Z,34E,38E)-3,7,11,15,19,23,27,31,35,39,43-undecamethyltetratetraconta-2,6,10,14,18,22,26,30,34,38,42-undecaen-1-yl phosphate  (cytosol)
   Genes: gog:C1280_16770

43. Aconitate Hydratase, Glyoxysome, EC 4.2.1.3
   Citrate ⇌ Isocitrate  (cytosol)
   Genes: sgg:SGGBAA2069_c06650

44. biotin carboxylase, EC 6.3.4.14
   Holo-[carboxylase] + ATP + H2CO3 ⇌ Carboxybiotin-carboxyl-carrier protein + ADP + Phosphate + H+  (cytosol)
   Genes: bado:BBMN23_0282

45. Se-Adenosylselenohomocysteine hydrolase, EC 3.3.1.1
   Se-Adenosylselenohomocysteine + H2O ⇌ Selenohomocysteine + Adenosine  (cytosol)
   Genes: bka:AH68_02010

46. ATP:N-acetyl-D-glucosamine 1-phosphotransferase, EC 2.7.1.162
   N-Acetyl-beta-D-glucosamine + ATP ⇌ 2-acetamido-2-deoxy-1-O-phosphonato-alpha-D-glucopyranose + ADP + H+  (cytosol)
   Genes: hhy:Halhy_3401

47. UTP:Sedoheptulose 7-phosphate 1-phosphotransferase, EC 2.7.1.11
   UTP + Sedoheptulose7-phosphate ⇌ UDP + H+ + Sedoheptulose 1,7-bisphosphate  (cytosol)

48. DNA replication
   dATP + 0.5 dCTP + TTP + 0.5 dGTP + 4 ATP + H2O → DNA replication + 4 ADP + 4 Phosphate + PPi  (cytosol)

49. palmitoyl-UDP-glucosyltransferase (monoglucosyl)
   1,2-Diacyl-sn-glycerol dihexadecanoyl + UDP-glucose ⇌ Monoglucosyl-1,2 dipalmitoylglycerol + UDP  (cytosol)

50. Lipid composition
   0.005 Phosphatidylglycerophosphate ditetradecanoyl + 0.005 Phosphatidylglycerol dioctadecanoyl + 0.005 Diglucosyl-1,2 dipalmitoylglycerol + 0.005 Diglucosyl-1,2 dimyristoylglycerol + 0.005 Monoglucosyl-1,2 dimyristoylglycerol + 0.005 Phosphatidylglycerophosphate dihexadecanoyl + 0.005 Monoglucosyl-1,2 dipalmitoylglycerol → Lipid  (cytosol)

51. palmitoyl-UDP-glucosyltransferase (diglucosyl)
   UDP-glucose + Monoglucosyl-1,2 dipalmitoylglycerol ⇌ UDP + Diglucosyl-1,2 dipalmitoylglycerol  (cytosol)

52. aminopeptidase (gly-asn)
   gly-L-asn + H2O ⇌ Glycine + L-Asparagine  (cytosol)

53. RNA transcription
   0.5 CTP + 0.5 UTP + 2 ATP + 0.5 GTP + H2O → RNA transcription + 2 ADP + 2 Phosphate + PPi  (cytosol)

54. 5',5'''-P-1,P-4-tetraphosphate phosphorylase
   ADP + GTP + H+ ⇌ H2O + Phosphate + AppppA  (cytosol)

55. Pyridoxal 5'-Phosphate Synthase (Glutamine Hydrolyzing), EC 4.3.3.6
   NH3 + ribose-5-phosphate + Glyceraldehyde3-phosphate → 4 H2O + Phosphate + Pyridoxal phosphate + H+  (cytosol)

56. Teichoic acid biosynthesis
   CDPglycerol + N-Acetyl-beta-D-mannosaminyl-1,4-N-acetyl-D- glucosaminyldiphosphoundecaprenol → CMP + Teichoic acid  (cytosol)

57. Gram positive cell wall biosynthesis
   0.05 Teichoic acid + 1.5 generic peptidoglycan (mass) → Cell Wall polymer  (cytosol)

58. Peptidoglycan synthesis
   Undecaprenyl-diphospho-N-acetylmuramoyl-(N-acetylglucosamine)-L-alanyl-gamma-D-glutamyl-L-lysyl-D-alanyl-D-alanine + Undecaprenyl-diphospho-N-acetylmuramoyl--N-acetylglucosamine-L-ala-D-glu-meso-2-6-diaminopimeloyl-D-ala-D-ala + 4 ATP + H2O → generic peptidoglycan (mass) + Bactoprenyl diphosphate + 0.5 D-Alanine + 4 ADP + 4 Phosphate  (cytosol)

59. UDP-N-acetylmuramoyl-L-alanyl-D-gamma-glutamyl-meso-2,6-diaminopimelate-D-alanine L,D-carboxypeptidase
   UDP-N-acetylmuramoyl-L-alanyl-D-gamma-glutamyl-meso-2,6-diaminopimelate-D-alanine + H2O ⇌ D-Alanine + UDP-N-acetylmuramoyl-L-alanyl-D-gamma-glutamyl-meso-2-6-diaminopimelate  (cytosol)

60. undecaprenyl-diphosphate synthase
   (E,E,E,E,E,E,E,Z,Z) Decaprenyl diphosphate + Isopentenyldiphosphate ⇌ PPi + H+ + Bactoprenyl diphosphate  (cytosol)

61. acyl carrier protein synthase, mitochondrial
   H2O + CoA → Adenosine 3-5-bisphosphate + 2 H+ + Phosphopantetheine  (cytosol)

62. 3'(2'),5'-BISPHOSPHATE-NUCLEOTIDASE-RXN, EC 3.1.3.7
   H2O + Adenosine 3-5-bisphosphate → Phosphate + AMP  (cytosol)
   Genes: pdo:PSDT_0377 or dal:Dalk_2742 or kst:KSMBR1_2007

63. [Acyl-Carrier-Protein] Acetyltransferase
   CoA + Myristoyl-ACP ⇌ Myristoyl-CoA + ACP  (cytosol)

64. myristoyl-1-acylglycerol-3-phosphate O-acyltransferase, EC 2.3.1.51
   1-tetradecanoyl-sn-glycerol 3-phosphate + H+ + Myristoyl-CoA ⇌ CoA + 1,2-ditetradecanoyl-sn-glycerol 3-phosphate  (cytosol)

65. diacylglycerol kinase (n-C14:0), EC 2.7.1.107
   ATP + 1,2-Diacyl-sn-glycerol ditetradecanoyl ⇌ 1,2-ditetradecanoyl-sn-glycerol 3-phosphate + ADP  (cytosol)

66. CDP-Diacylglycerol pyrophostatase (n-C14:0), EC 3.6.1.26
   CDP-1,2-ditetradecanoylglycerol + H2O ⇌ CMP + H+ + 1,2-ditetradecanoyl-sn-glycerol 3-phosphate  (cytosol)

67. Myristicoyl-CoA desaturase (n-C14:0CoA -> n-C14:1CoA)
   NADPH + O2 + 2 H+ + Myristoyl-CoA ⇌ 2 H2O + NADP + Tetradecenoyl-CoA  (cytosol)

68. myristoyl-glycerol-3-phosphate O-acyltransferase, EC 2.3.1.15
   Glycerol-3-phosphate + Myristoyl-CoA ⇌ CoA + 1-tetradecanoyl-sn-glycerol 3-phosphate  (cytosol)

69. Hydrogen selenide:NADP+ oxidoreductase, EC 1.8.1.2
   3 H2O + 3 NADPH + Selenide ⇌ 3 NADP + 10 H+ + Selenite  (cytosol)

70. myristoyl-UDP-glucosyltransferase (monoglucosyl)
   1,2-Diacyl-sn-glycerol ditetradecanoyl + UDP-glucose ⇌ UDP + Monoglucosyl-1,2 dimyristoylglycerol  (cytosol)

71. myristoyl-UDP-glucosyltransferase (diglucosyl)
   UDP-glucose + Monoglucosyl-1,2 dimyristoylglycerol ⇌ UDP + Diglucosyl-1,2 dimyristoylglycerol  (cytosol)

72. protoporphyrinogen oxidase anaerobic
   ProtoporphyrinogenIX ⇌ 6 H+ + Protoporphyrin  (cytosol)

73. Protoporphyrinogen oxidase, EC 1.3.3.4
   3 O2 + 6 H+ + ProtoporphyrinogenIX ⇌ 6 H2O + Protoporphyrin  (cytosol)

74. UDP-N-acetylmuramate:L-alanyl-gamma-D-glutamyl-meso-diaminopimelate-D-alanine ligase
   ATP + UDP-MurNAc + L-alanine-D-glutamate-meso-2,6-diaminoheptanedioate-D-alanine ⇌ ADP + Phosphate + H+ + UDP-N-acetylmuramoyl-L-alanyl-D-gamma-glutamyl-meso-2,6-diaminopimelate-D-alanine  (cytosol)

75. CDP-Diacylglycerol pyrophostatase (n-C16:0), EC 3.6.1.26
   CDP-1,2-dihexadecanoylglycerol + H2O ⇌ CMP + H+ + 1,2-dihexadecanoyl-sn-glycerol 3-phosphate  (cytosol)

76. Phospholipase A1 (phosphatidate, n-C16:0) (periplasm), EC 3.1.1.32
   1,2-dihexadecanoyl-sn-glycerol 3-phosphate + H2O ⇌ 2-hexadecanoyl-sn-glycerol 3-phosphate + H+ + Palmitate  (cytosol)

77. Lysophospholipase L2 (2-acylglycerophosphotidate, n-C16:0), EC 3.1.1.5
   H2O + 2-hexadecanoyl-sn-glycerol 3-phosphate ⇌ 2 H+ + Glycerol-3-phosphate + Palmitate  (cytosol)

78. Phosphatidylglycerol synthase (n-C16:0), EC 2.7.8.5
   CDP-1,2-dihexadecanoylglycerol + Glycerol-3-phosphate ⇌ Phosphatidylglycerophosphate dihexadecanoyl + CMP  (cytosol)

79. Phosphatidylglycerol synthase (n-C14:0), EC 2.7.8.5
   Glycerol-3-phosphate + CDP-1,2-ditetradecanoylglycerol ⇌ CMP + Phosphatidylglycerophosphate ditetradecanoyl  (cytosol)

80. fatty acid synthase (n-C18:1)
   3 NADPH + O2 + 4 H+ + Malonyl-CoA + Palmitate ⇌ 3 H2O + 3 NADP + CoA + CO2 + octadecenoate  (cytosol)

81. Fatty acid oxidation (octadecenoate)
   octadecenoate + 8 H2O + ATP + 8 NAD + 9 CoA + 7 FAD ⇌ 8 NADH + PPi + AMP + 9 Acetyl-CoA + 9 H+ + 7 FADH2  (cytosol)

82. fatty acid oxidation (tetradecansoyl-CoA), peroxisomal
   Lignoceroyl-CoA + 3 H2O + 3 NAD + 3 O2 + 3 CoA ⇌ 3 NADH + 3 Acetyl-CoA + 3 H2O2 + 3 H+ + strcoa  (cytosol)

83. Fatty acid oxidation (double bond on even num. carbon), peroxisomal
   8 H2O + 8 NAD + NADPH + 8 O2 + 8 CoA + Octadecenoyl-CoA ⇌ 8 NADH + NADP + 9 Acetyl-CoA + 8 H2O2 + 8 H+  (cytosol)

84. stearoyl-CoA desaturase (n-C18:0CoA -> n-C18:1CoA)
   NADPH + O2 + 2 H+ + strcoa ⇌ 2 H2O + NADP + Octadecenoyl-CoA  (cytosol)

85. fatty-acid--CoA ligase (octadecenoate)
   ATP + CoA + octadecenoate ⇌ Octadecenoyl-CoA + PPi + AMP  (cytosol)

86. stearoyl-1-acylglycerol-3-phosphate O-acyltransferase, EC 2.3.1.51
   H+ + strcoa + 1-octadecanoyl-sn-glycerol 3-phosphate ⇌ CoA + 1,2-dioctadecanoyl-sn-glycerol 3-phosphate  (cytosol)

87. cardiolipin hydrolase (periplasm, n-C18:0)
   cardiolipin tetraoctadecanoyl + H2O ⇌ 1,2-dioctadecanoyl-sn-glycerol 3-phosphate + Phosphatidylglycerol dioctadecanoyl  (cytosol)

88. cardiolipin synthase (periplasmic, n-C18:0)
   2 Phosphatidylglycerol dioctadecanoyl ⇌ Glycerol + cardiolipin tetraoctadecanoyl  (cytosol)

89. diacylglycerol kinase (n-C16:0), EC 2.7.1.107
   ATP + 1,2-Diacyl-sn-glycerol dihexadecanoyl ⇌ ADP + 1,2-dihexadecanoyl-sn-glycerol 3-phosphate  (cytosol)

90. Decaprenyl diphosphate synthase
   7 Isopentenyldiphosphate + Farnesyldiphosphate ⇌ (E,E,E,E,E,E,E,Z,Z) Decaprenyl diphosphate + 7 PPi + 7 H+  (cytosol)

91. Ferrocytochrome C Oxygen Oxidoreductase
   3 O2 + 12 H+ + 4 Cytochrome c2+ ⇌ 6 H2O + 4 Cytochrome c3+  (cytosol)

92. UTP:D-fructose-6-phosphate 1-phosphotransferase, EC 2.7.1.11
   UTP + 6-O-phosphonato-beta-D-fructofuranose ⇌ UDP + H+ + 1,6-di-O-phosphonato-beta-D-fructofuranose  (cytosol)

93. (E)-Octaprenyl-Diphosphate:Isopentenyl-Diphosphate Octaprenyltranstransferase, EC 2.5.1.-, 2.5.1.84, 2.5.1.85
   Isopentenyldiphosphate + Farnesylfarnesylgeraniol → Solanesyl diphosphate + PPi + H+  (cytosol)

94. OPPSYN-RXN, EC 2.5.1.-
   Solanesyl diphosphate + Isopentenyldiphosphate → (2E,6E,10E,14E,18E,22E,26E,30E,34E)-3,7,11,15,19,23,27,31,35,39-decamethyltetraconta-2,6,10,14,18,22,26,30,34,38-decaen-1-yl diphosphate + PPi + H+  (cytosol)

95. undecaprenyl-diphosphate synthase
   Isopentenyldiphosphate + (2E,6E,10E,14E,18E,22E,26E,30E,34E)-3,7,11,15,19,23,27,31,35,39-decamethyltetraconta-2,6,10,14,18,22,26,30,34,38-decaen-1-yl diphosphate → PPi + H+ + Bactoprenyl diphosphate  (cytosol)

96. fatty-acid--CoA ligase (n-C24:0), peroxisomal
   ATP + CoA + tetracosanoate → Lignoceroyl-CoA + PPi + AMP + H+  (cytosol)

97. NAD kinase (dTTP), EC 2.7.1.23
   NAD + TTP ⇌ NADP + H+ + dTDP  (cytosol)

98. rxn40643_c, EC 1.14.14.47
   3 Reduced-flavodoxins + 4 O2 + 2 L-Arginine + 4 H+ ⇌ 3 Oxidized-flavodoxins + 4 H2O + 2 Citrulline + 2 NO  (cytosol)

99. Nitric Oxide,Nad(P)H:Oxygen Oxidoreductase, EC 1.14.12.17
   2 O2 + 2 NO + NADH-P-OR-NOP ⇌ 2 Nitrate + H+ + NAD(P)+  (cytosol)

100. Nitrite:Nitrite Oxidoreductase, EC 1.7.6.1
   3 Nitrite ⇌ H2O + H+ + Nitrate + 2 NO  (cytosol)

Genes: bbp:BBPR_1213, lng:BSQ50_03720, con:TQ29_09885, mars:A8C75_08310, bpsp:AH67_02555, rgn:RGna_12095, bsca:BBSC_0885, bde:BDP_2254, cej:GC089_06650, bpsc:BBPC_1818, bbrj:B7017_0124, bbrs:BS27_1898, pdo:PSDT_0013, bde:BDP_1676, sij:SCIP_1053, blf:BLIF_1964, bde:BDP_1657, noa:BKM31_32915, bast:BAST_0015, now:GBF35_11770, bgx:ESN35_00490, bsca:BBSC_0825, sij:SCIP_0052, pdo:PSDT_1495, bde:BDP_0222, bdn:BBDE_1563, fsi:Flexsi_2012, gsb:GSUB_10625, hoh:Hoch_0219, wsu:WS0344, dto:TOL2_C38020, spdr:G6053_08990, mbu:Mbur_1899, jaj:EKL02_00150, pcay:FRD00_28285, btp:D805_1161, bast:BAST_0372, kpi:D364_03020, rho:RHOM_13715, pmob:HG718_01310, aol:S58_11700, fer:FNB15_04195, cdq:BOQ54_18705, bra:BRADO1063, nth:Nther_0884, std:SPPN_10495, pdo:PSDT_0377, dal:Dalk_2742, kst:KSMBR1_2007, vei:Veis_0353, lagg:B0E33_10030, rsp:RSP_3025, ljf:FI9785_1677, sij:SCIP_0493, sij:SCIP_1385, hbo:Hbor_29830, sij:SCIP_0046, sper:EW093_10485, chu:CHU_2535, pdo:PSDT_0239, lacy:A4V08_23345, lagl:BEN83_03485, cth:Cthe_0605, bang:BBAG_0489, btp:D805_0648, bpsc:BBPC_0404, bsca:BBSC_2168, btp:D805_0308, gog:C1280_16770, sgg:SGGBAA2069_c06650, bado:BBMN23_0282, bka:AH68_02010, hhy:Halhy_3401